TCA cycle V (2-oxoglutarate synthase) in an organism or community that the file does not name
Subsystem of output_orthofinder_from_IAI1 (PaulineGHG/aucomana), a genome-scale metabolic model of an organism or community that the file does not name. It holds 8 reactions and 16 genes.

- (S)-malate <=> H2O + fumarate in the cytosol. anaerobic class I fumarate hydratase (fumarase B), encoded by (CP000802_1_1679) or (CP000802_1_1678) or (CP000802_1_4362).
- an electron-transfer quinone + succinate <=> an electron-transfer quinol + fumarate in the cytosol. fumarate reductase (anaerobic), encoded by (CP000802_1_4397) or (CP000802_1_0770) or (CP000802_1_4396) or (CP000802_1_0769).
- (S)-malate + NAD+ <=> oxaloacetate + NADH + H+ in the cytosol. malate dehydrogenase, (decarboxylating, NAD-requiring) (malic enzyme), encoded by (CP000802_1_3427) or (CP000802_1_1557).
- acetyl-CoA + H2O + oxaloacetate => citrate + coenzyme A + H+ in the cytosol. citrate synthase, encoded by (CP000802_1_0766) or (CP000802_1_0398).
- citrate <=> cis-aconitate + H2O in the cytosol. bifunctional aconitate hydratase 2 and 2-methylisocitrate dehydratase, encoded by (CP000802_1_0122) or (CP000802_1_1380).
- cis-aconitate + H2O <=> D-threo-isocitrate in the cytosol. cis-aconitate hydratase, encoded by (CP000802_1_0122) or (CP000802_1_1380).
- D-threo-isocitrate + NADP+ <=> 2-oxoglutarate + CO2 + NADPH in the cytosol. isocitrate dehydrogenase, specific for NADP+; e14 prophage, encoded by CP000802_1_1251.
- succinate + coenzyme A + ATP <=> succinyl-CoA + ADP + phosphate in the cytosol. succinyl-CoA synthetase, encoded by (CP000802_1_0773) or (CP000802_1_0774).

Genes: CP000802_1_0122, CP000802_1_1380, CP000802_1_0766, CP000802_1_0398, CP000802_1_1679, CP000802_1_1678, CP000802_1_4362, CP000802_1_1251, CP000802_1_3427, CP000802_1_1557, CP000802_1_4397, CP000802_1_0770, CP000802_1_4396, CP000802_1_0769, CP000802_1_0773, CP000802_1_0774